ecModel_batch (SysBioChalmers/EnzymeConstrained_humanModels): Transport reactions (part 24 of 25)
Organism: Homo sapiens
5659 reactions and 572 genes.

- ATP + H2O + 1-Tridecanoylglycerophosphoethanolamine (C13:0 Pe) → pmet_Pe13_HSABCt in the cytosol. Transport of 1-Tridecanoylglycerophosphoethanolamine (C13:0 Pe) (arm), encoded by ATP11A or ATP11C.
- 2.1786e-06 prot_P98196 [extracellular] + pmet_Pe13_HSABCt [cytosol] → ADP [cytosol] + H+ [cytosol] + Pi [cytosol] + 1-Tridecanoylglycerophosphoethanolamine (C13:0 Pe) [extracellular]. Transport of 1-Tridecanoylglycerophosphoethanolamine (C13:0 Pe) (No1), encoded by ATP11A.
- 2.1786e-06 prot_Q8NB49 [extracellular] + pmet_Pe13_HSABCt [cytosol] → ADP [cytosol] + H+ [cytosol] + Pi [cytosol] + 1-Tridecanoylglycerophosphoethanolamine (C13:0 Pe) [extracellular]. Transport of 1-Tridecanoylglycerophosphoethanolamine (C13:0 Pe) (No2), encoded by ATP11C.
- 1-Myristoylglycerophosphoethanolamine (C14:0 Pe) [extracellular] → 1-Myristoylglycerophosphoethanolamine (C14:0 Pe) [cytosol]. Transport of 1-Myristoylglycerophosphoethanolamine (C14:0 Pe), Vescicular (EC 3.6.3.44, 3.6.3.1), no gene assigned.
- ATP + H2O + 1-Myristoylglycerophosphoethanolamine (C14:0 Pe) → pmet_PE14_HSABCt in the cytosol. Transport of 1-Myristoylglycerophosphoethanolamine (C14:0 Pe) (arm), encoded by ATP11A or ATP11C.
- 2.1786e-06 prot_P98196 [extracellular] + pmet_PE14_HSABCt [cytosol] → ADP [cytosol] + H+ [cytosol] + Pi [cytosol] + 1-Myristoylglycerophosphoethanolamine (C14:0 Pe) [extracellular]. Transport of 1-Myristoylglycerophosphoethanolamine (C14:0 Pe) (No1), encoded by ATP11A.
- 2.1786e-06 prot_Q8NB49 [extracellular] + pmet_PE14_HSABCt [cytosol] → ADP [cytosol] + H+ [cytosol] + Pi [cytosol] + 1-Myristoylglycerophosphoethanolamine (C14:0 Pe) [extracellular]. Transport of 1-Myristoylglycerophosphoethanolamine (C14:0 Pe) (No2), encoded by ATP11C.
- 1-Pentadecanoylglycerophosphoethanolamine (C15:0 Pe) [extracellular] → 1-Pentadecanoylglycerophosphoethanolamine (C15:0 Pe) [cytosol]. Transport of 1-Pentadecanoylglycerophosphoethanolamine (C15:0 Pe), Vescicular (EC 3.6.3.44, 3.6.3.1), no gene assigned.
- ATP + H2O + 1-Pentadecanoylglycerophosphoethanolamine (C15:0 Pe) → pmet_PE15_HSABCt in the cytosol. Transport of 1-Pentadecanoylglycerophosphoethanolamine (C15:0 Pe) (arm), encoded by ATP11A or ATP11C.
- 2.1786e-06 prot_P98196 [extracellular] + pmet_PE15_HSABCt [cytosol] → ADP [cytosol] + H+ [cytosol] + Pi [cytosol] + 1-Pentadecanoylglycerophosphoethanolamine (C15:0 Pe) [extracellular]. Transport of 1-Pentadecanoylglycerophosphoethanolamine (C15:0 Pe) (No1), encoded by ATP11A.
- 2.1786e-06 prot_Q8NB49 [extracellular] + pmet_PE15_HSABCt [cytosol] → ADP [cytosol] + H+ [cytosol] + Pi [cytosol] + 1-Pentadecanoylglycerophosphoethanolamine (C15:0 Pe) [extracellular]. Transport of 1-Pentadecanoylglycerophosphoethanolamine (C15:0 Pe) (No2), encoded by ATP11C.
- 1-Hexadecenoylglycerophosphoethanolamine (C16:1 Pe, Delta 9) [extracellular] → 1-Hexadecenoylglycerophosphoethanolamine (C16:1 Pe, Delta 9) [cytosol]. Transport of 1-Hexadecenoylglycerophosphoethanolamine (C16:1 Pe, Delta 9), Vescicular (EC 3.6.3.44, 3.6.3.1), no gene assigned.
- ATP + H2O + 1-Hexadecenoylglycerophosphoethanolamine (C16:1 Pe, Delta 9) → pmet_PE161_HSABCt in the cytosol. Transport of 1-Hexadecenoylglycerophosphoethanolamine (C16:1 Pe, Delta 9) (arm), encoded by ATP11A or ATP11C.
- 2.1786e-06 prot_P98196 [extracellular] + pmet_PE161_HSABCt [cytosol] → ADP [cytosol] + H+ [cytosol] + Pi [cytosol] + 1-Hexadecenoylglycerophosphoethanolamine (C16:1 Pe, Delta 9) [extracellular]. Transport of 1-Hexadecenoylglycerophosphoethanolamine (C16:1 Pe, Delta 9) (No1), encoded by ATP11A.
- 2.1786e-06 prot_Q8NB49 [extracellular] + pmet_PE161_HSABCt [cytosol] → ADP [cytosol] + H+ [cytosol] + Pi [cytosol] + 1-Hexadecenoylglycerophosphoethanolamine (C16:1 Pe, Delta 9) [extracellular]. Transport of 1-Hexadecenoylglycerophosphoethanolamine (C16:1 Pe, Delta 9) (No2), encoded by ATP11C.
- 1-Heptadecanoylglycerophosphoethanolamine (C17:0 Pe) [extracellular] → 1-Heptadecanoylglycerophosphoethanolamine (C17:0 Pe) [cytosol]. Transport of 1-Heptadecanoylglycerophosphoethanolamine (C17:0 Pe), Vescicular (EC 3.6.3.44, 3.6.3.1), no gene assigned.
- ATP + H2O + 1-Heptadecanoylglycerophosphoethanolamine (C17:0 Pe) → pmet_PE17_HSABCt in the cytosol. Transport of 1-Heptadecanoylglycerophosphoethanolamine (C17:0 Pe) (arm), encoded by ATP11A or ATP11C.
- 2.1786e-06 prot_P98196 [extracellular] + pmet_PE17_HSABCt [cytosol] → ADP [cytosol] + H+ [cytosol] + Pi [cytosol] + 1-Heptadecanoylglycerophosphoethanolamine (C17:0 Pe) [extracellular]. Transport of 1-Heptadecanoylglycerophosphoethanolamine (C17:0 Pe) (No1), encoded by ATP11A.
- 2.1786e-06 prot_Q8NB49 [extracellular] + pmet_PE17_HSABCt [cytosol] → ADP [cytosol] + H+ [cytosol] + Pi [cytosol] + 1-Heptadecanoylglycerophosphoethanolamine (C17:0 Pe) [extracellular]. Transport of 1-Heptadecanoylglycerophosphoethanolamine (C17:0 Pe) (No2), encoded by ATP11C.
- 1-Eicosatrienoylglycerophosphoethanolamine (Delta 11, 14, 17), Lpe (20:3) [extracellular] → 1-Eicosatrienoylglycerophosphoethanolamine (Delta 11, 14, 17), Lpe (20:3) [cytosol]. 1-Eicosatrienoylglycerophosphoethanolamine (Delta 11, 14, 17), Lpe (20:3), Vescicular (EC 3.6.3.44, 3.6.3.1), no gene assigned.
- ATP + H2O + 1-Eicosatrienoylglycerophosphoethanolamine (Delta 11, 14, 17), Lpe (20:3) → pmet_PE203_HSABCt in the cytosol. 1-Eicosatrienoylglycerophosphoethanolamine (Delta 11, 14, 17), Lpe (20:3) (arm), encoded by ATP11A or ATP11C.
- 2.1786e-06 prot_P98196 [extracellular] + pmet_PE203_HSABCt [cytosol] → ADP [cytosol] + H+ [cytosol] + Pi [cytosol] + 1-Eicosatrienoylglycerophosphoethanolamine (Delta 11, 14, 17), Lpe (20:3) [extracellular]. 1-Eicosatrienoylglycerophosphoethanolamine (Delta 11, 14, 17), Lpe (20:3) (No1), encoded by ATP11A.
- 2.1786e-06 prot_Q8NB49 [extracellular] + pmet_PE203_HSABCt [cytosol] → ADP [cytosol] + H+ [cytosol] + Pi [cytosol] + 1-Eicosatrienoylglycerophosphoethanolamine (Delta 11, 14, 17), Lpe (20:3) [extracellular]. 1-Eicosatrienoylglycerophosphoethanolamine (Delta 11, 14, 17), Lpe (20:3) (No2), encoded by ATP11C.
- 1-Docosahexenoylglyceroethanolamine (Delta 4, 7, 10, 13, 16, 19), Lpe (22:6) [extracellular] → 1-Docosahexenoylglyceroethanolamine (Delta 4, 7, 10, 13, 16, 19), Lpe (22:6) [cytosol]. Transport of 1-Docosahexenoylglyceroethanolamine (Delta 4, 7, 10, 13, 16, 19), Lpe (22:6), Vescicular (EC 3.6.3.44, 3.6.3.1), no gene assigned.
- ATP + H2O + 1-Docosahexenoylglyceroethanolamine (Delta 4, 7, 10, 13, 16, 19), Lpe (22:6) → pmet_PE226_HSABCt in the cytosol. Transport of 1-Docosahexenoylglyceroethanolamine (Delta 4, 7, 10, 13, 16, 19), Lpe (22:6) (arm), encoded by ATP11A or ATP11C.
- 2.1786e-06 prot_P98196 [extracellular] + pmet_PE226_HSABCt [cytosol] → ADP [cytosol] + H+ [cytosol] + Pi [cytosol] + 1-Docosahexenoylglyceroethanolamine (Delta 4, 7, 10, 13, 16, 19), Lpe (22:6) [extracellular]. Transport of 1-Docosahexenoylglyceroethanolamine (Delta 4, 7, 10, 13, 16, 19), Lpe (22:6) (No1), encoded by ATP11A.
- 2.1786e-06 prot_Q8NB49 [extracellular] + pmet_PE226_HSABCt [cytosol] → ADP [cytosol] + H+ [cytosol] + Pi [cytosol] + 1-Docosahexenoylglyceroethanolamine (Delta 4, 7, 10, 13, 16, 19), Lpe (22:6) [extracellular]. Transport of 1-Docosahexenoylglyceroethanolamine (Delta 4, 7, 10, 13, 16, 19), Lpe (22:6) (No2), encoded by ATP11C.
- 2-Linoleoylglycerophosphoethanolamine [extracellular] → 2-Linoleoylglycerophosphoethanolamine [cytosol]. Transport of 2-Linoleoylglycerophosphoethanolamine, Vescicular (EC 3.6.3.44, 3.6.3.1), no gene assigned.
- ATP + H2O + 2-Linoleoylglycerophosphoethanolamine → pmet_PE2LINL_HSABCt in the cytosol. Transport of 2-Linoleoylglycerophosphoethanolamine (arm), encoded by ATP11A or ATP11C.
- 2.1786e-06 prot_P98196 [extracellular] + pmet_PE2LINL_HSABCt [cytosol] → ADP [cytosol] + H+ [cytosol] + Pi [cytosol] + 2-Linoleoylglycerophosphoethanolamine [extracellular]. Transport of 2-Linoleoylglycerophosphoethanolamine (No1), encoded by ATP11A.
- 2.1786e-06 prot_Q8NB49 [extracellular] + pmet_PE2LINL_HSABCt [cytosol] → ADP [cytosol] + H+ [cytosol] + Pi [cytosol] + 2-Linoleoylglycerophosphoethanolamine [extracellular]. Transport of 2-Linoleoylglycerophosphoethanolamine (No2), encoded by ATP11C.
- 1-Arachidonoyl-Sn-Glycero-3-Phosphoethanolamine [extracellular] → 1-Arachidonoyl-Sn-Glycero-3-Phosphoethanolamine [cytosol]. Transport of 1-Arachidonoyl-Sn-Glycero-3-Phosphoethanolamine, Vescicular (EC 3.6.3.44, 3.6.3.1), no gene assigned.
- ATP + H2O + 1-Arachidonoyl-Sn-Glycero-3-Phosphoethanolamine → pmet_PEAR_HSABCt in the cytosol. Transport of 1-Arachidonoyl-Sn-Glycero-3-Phosphoethanolamine (arm), encoded by ATP11A or ATP11C.
- 2.1786e-06 prot_P98196 [extracellular] + pmet_PEAR_HSABCt [cytosol] → ADP [cytosol] + H+ [cytosol] + Pi [cytosol] + 1-Arachidonoyl-Sn-Glycero-3-Phosphoethanolamine [extracellular]. Transport of 1-Arachidonoyl-Sn-Glycero-3-Phosphoethanolamine (No1), encoded by ATP11A.
- 2.1786e-06 prot_Q8NB49 [extracellular] + pmet_PEAR_HSABCt [cytosol] → ADP [cytosol] + H+ [cytosol] + Pi [cytosol] + 1-Arachidonoyl-Sn-Glycero-3-Phosphoethanolamine [extracellular]. Transport of 1-Arachidonoyl-Sn-Glycero-3-Phosphoethanolamine (No2), encoded by ATP11C.
- 1-Dihomo-Linolenoylglycerophosphoethanolamine (20:3, Delta 8, 11, 14) [extracellular] → 1-Dihomo-Linolenoylglycerophosphoethanolamine (20:3, Delta 8, 11, 14) [cytosol]. Transport of 1-Dihomo-Linolenoylglycerophosphoethanolamine (20:3, Delta 8, 11, 14), Vescicular (EC 3.6.3.44, 3.6.3.1), no gene assigned.
- ATP + H2O + 1-Dihomo-Linolenoylglycerophosphoethanolamine (20:3, Delta 8, 11, 14) → pmet_PEDH203_HSABCt in the cytosol. Transport of 1-Dihomo-Linolenoylglycerophosphoethanolamine (20:3, Delta 8, 11, 14) (arm), encoded by ATP11A or ATP11C.
- 2.1786e-06 prot_P98196 [extracellular] + pmet_PEDH203_HSABCt [cytosol] → ADP [cytosol] + H+ [cytosol] + Pi [cytosol] + 1-Dihomo-Linolenoylglycerophosphoethanolamine (20:3, Delta 8, 11, 14) [extracellular]. Transport of 1-Dihomo-Linolenoylglycerophosphoethanolamine (20:3, Delta 8, 11, 14) (No1), encoded by ATP11A.
- 2.1786e-06 prot_Q8NB49 [extracellular] + pmet_PEDH203_HSABCt [cytosol] → ADP [cytosol] + H+ [cytosol] + Pi [cytosol] + 1-Dihomo-Linolenoylglycerophosphoethanolamine (20:3, Delta 8, 11, 14) [extracellular]. Transport of 1-Dihomo-Linolenoylglycerophosphoethanolamine (20:3, Delta 8, 11, 14) (No2), encoded by ATP11C.
- 1-Linoleoylglycerophosphoethanolamine (Delta 9,12) [extracellular] → 1-Linoleoylglycerophosphoethanolamine (Delta 9,12) [cytosol]. Transport of 1-Linoleoylglycerophosphoethanolamine (Delta 9, 12), Vescicular (EC 3.6.3.44, 3.6.3.1), no gene assigned.
- ATP + H2O + 1-Linoleoylglycerophosphoethanolamine (Delta 9,12) → pmet_PELINL_HSABCt in the cytosol. Transport of 1-Linoleoylglycerophosphoethanolamine (Delta 9, 12) (arm), encoded by ATP11A or ATP11C.
- 2.1786e-06 prot_P98196 [extracellular] + pmet_PELINL_HSABCt [cytosol] → ADP [cytosol] + H+ [cytosol] + Pi [cytosol] + 1-Linoleoylglycerophosphoethanolamine (Delta 9,12) [extracellular]. Transport of 1-Linoleoylglycerophosphoethanolamine (Delta 9, 12) (No1), encoded by ATP11A.
- 2.1786e-06 prot_Q8NB49 [extracellular] + pmet_PELINL_HSABCt [cytosol] → ADP [cytosol] + H+ [cytosol] + Pi [cytosol] + 1-Linoleoylglycerophosphoethanolamine (Delta 9,12) [extracellular]. Transport of 1-Linoleoylglycerophosphoethanolamine (Delta 9, 12) (No2), encoded by ATP11C.
- 1-Oleoylglycerophosphoethanolamine (Delta 9) [extracellular] → 1-Oleoylglycerophosphoethanolamine (Delta 9) [cytosol]. Transport of 1-Oleoylglycerophosphoethanolamine (Delta 9), Vescicular (EC 3.6.3.1), no gene assigned.
- ATP + H2O + 1-Oleoylglycerophosphoethanolamine (Delta 9) → pmet_PEOLE_HSABCt in the cytosol. Transport of 1-Oleoylglycerophosphoethanolamine (Delta 9) (arm), encoded by ATP11A or ATP11C.
- 2.1786e-06 prot_P98196 [extracellular] + pmet_PEOLE_HSABCt [cytosol] → ADP [cytosol] + H+ [cytosol] + Pi [cytosol] + 1-Oleoylglycerophosphoethanolamine (Delta 9) [extracellular]. Transport of 1-Oleoylglycerophosphoethanolamine (Delta 9) (No1), encoded by ATP11A.
- 2.1786e-06 prot_Q8NB49 [extracellular] + pmet_PEOLE_HSABCt [cytosol] → ADP [cytosol] + H+ [cytosol] + Pi [cytosol] + 1-Oleoylglycerophosphoethanolamine (Delta 9) [extracellular]. Transport of 1-Oleoylglycerophosphoethanolamine (Delta 9) (No2), encoded by ATP11C.
- 1-Palmitoylglycerophosphoethanolamine [extracellular] → 1-Palmitoylglycerophosphoethanolamine [cytosol]. Transport of 1-Palmitoylglycerophosphoethanolamine, Vescicular (EC 3.6.3.1), no gene assigned.
- ATP + H2O + 1-Palmitoylglycerophosphoethanolamine → pmet_PELPALM_HSABCt in the cytosol. Transport of 1-Palmitoylglycerophosphoethanolamine (arm), encoded by ATP11A or ATP11C.
- 2.1786e-06 prot_P98196 [extracellular] + pmet_PELPALM_HSABCt [cytosol] → ADP [cytosol] + H+ [cytosol] + Pi [cytosol] + 1-Palmitoylglycerophosphoethanolamine [extracellular]. Transport of 1-Palmitoylglycerophosphoethanolamine (No1), encoded by ATP11A.
- 2.1786e-06 prot_Q8NB49 [extracellular] + pmet_PELPALM_HSABCt [cytosol] → ADP [cytosol] + H+ [cytosol] + Pi [cytosol] + 1-Palmitoylglycerophosphoethanolamine [extracellular]. Transport of 1-Palmitoylglycerophosphoethanolamine (No2), encoded by ATP11C.
- 1-Stearoylglycerophosphoethanolamine [extracellular] → 1-Stearoylglycerophosphoethanolamine [cytosol]. Transport of 1-Stearoylglycerophosphoethanolamine, Vescicular (EC 3.6.3.1), no gene assigned.
- ATP + H2O + 1-Stearoylglycerophosphoethanolamine → pmet_PESTE_HSABCt in the cytosol. Transport of 1-Stearoylglycerophosphoethanolamine (arm), encoded by ATP11A or ATP11C.
- 2.1786e-06 prot_P98196 [extracellular] + pmet_PESTE_HSABCt [cytosol] → ADP [cytosol] + H+ [cytosol] + Pi [cytosol] + 1-Stearoylglycerophosphoethanolamine [extracellular]. Transport of 1-Stearoylglycerophosphoethanolamine (No1), encoded by ATP11A.
- 2.1786e-06 prot_Q8NB49 [extracellular] + pmet_PESTE_HSABCt [cytosol] → ADP [cytosol] + H+ [cytosol] + Pi [cytosol] + 1-Stearoylglycerophosphoethanolamine [extracellular]. Transport of 1-Stearoylglycerophosphoethanolamine (No2), encoded by ATP11C.
- Sm (D18:0/24:1), Sphingomyelin [extracellular] → Sm (D18:0/24:1), Sphingomyelin [cytosol]. Transport of Sphingomyelin (D18:0/24:1) Vescicular Transport (EC 3.6.3.1), no gene assigned.
- ATP + H2O + Sm (D18:0/24:1), Sphingomyelin → pmet_SPHMYLN180241_hs_ATPt in the cytosol. Transport of Sphingomyelin (D18:0/24:1), Active Transport (arm), encoded by ABCB1 or ABCC1.
- 9.4162e-05 prot_P08183 [extracellular] + pmet_SPHMYLN180241_hs_ATPt [cytosol] → ADP [cytosol] + H+ [cytosol] + Pi [cytosol] + Sm (D18:0/24:1), Sphingomyelin [extracellular]. Transport of Sphingomyelin (D18:0/24:1), Active Transport (No1), encoded by ABCB1.
- 9.4162e-05 prot_P33527 [extracellular] + pmet_SPHMYLN180241_hs_ATPt [cytosol] → ADP [cytosol] + H+ [cytosol] + Pi [cytosol] + Sm (D18:0/24:1), Sphingomyelin [extracellular]. Transport of Sphingomyelin (D18:0/24:1), Active Transport (No2), encoded by ABCC1.
- Sm (D18:1/14:0), Sphingomyelin [extracellular] → Sm (D18:1/14:0), Sphingomyelin [cytosol]. Transport of Sphingomyelin (D18:1/14:0), Vescicular Transport (EC 3.6.3.1), no gene assigned.
- ATP + H2O + Sm (D18:1/14:0), Sphingomyelin → pmet_SPHMYLN18114_hs_ATPt in the cytosol. Transport of Sphingomyelin (D18:1/14:0), Active Transport (arm), encoded by ABCB1 or ABCC1.
- 9.4162e-05 prot_P08183 [extracellular] + pmet_SPHMYLN18114_hs_ATPt [cytosol] → ADP [cytosol] + H+ [cytosol] + Pi [cytosol] + Sm (D18:1/14:0), Sphingomyelin [extracellular]. Transport of Sphingomyelin (D18:1/14:0), Active Transport (No1), encoded by ABCB1.
- 9.4162e-05 prot_P33527 [extracellular] + pmet_SPHMYLN18114_hs_ATPt [cytosol] → ADP [cytosol] + H+ [cytosol] + Pi [cytosol] + Sm (D18:1/14:0), Sphingomyelin [extracellular]. Transport of Sphingomyelin (D18:1/14:0), Active Transport (No2), encoded by ABCC1.
- Sm (D18:1/15:0), Sphingomyelin [extracellular] → Sm (D18:1/15:0), Sphingomyelin [cytosol]. Transport of Sphingomyelin (D18:1/15:0), Vescicular Transport (EC 3.6.3.1), no gene assigned.
- ATP + H2O + Sm (D18:1/15:0), Sphingomyelin → pmet_SPHMYLN18115_hs_ATPt in the cytosol. Transport of Sphingomyelin (D18:1/15:0), Active Transport (arm), encoded by ABCB1 or ABCC1.
- 9.4162e-05 prot_P08183 [extracellular] + pmet_SPHMYLN18115_hs_ATPt [cytosol] → ADP [cytosol] + H+ [cytosol] + Pi [cytosol] + Sm (D18:1/15:0), Sphingomyelin [extracellular]. Transport of Sphingomyelin (D18:1/15:0), Active Transport (No1), encoded by ABCB1.
- 9.4162e-05 prot_P33527 [extracellular] + pmet_SPHMYLN18115_hs_ATPt [cytosol] → ADP [cytosol] + H+ [cytosol] + Pi [cytosol] + Sm (D18:1/15:0), Sphingomyelin [extracellular]. Transport of Sphingomyelin (D18:1/15:0), Active Transport (No2), encoded by ABCC1.
- Sm (D18:1/16:0), Sphingomyelin [extracellular] → Sm (D18:1/16:0), Sphingomyelin [cytosol]. Transport of Sphingomyelin (D18:1/16:0), Vescicular Transport (EC 3.6.3.1), no gene assigned.
- ATP + H2O + Sm (D18:1/16:0), Sphingomyelin → pmet_SPHMYLN18116_hs_ATPt in the cytosol. Transport of Sphingomyelin (D18:1/16:0), Active Transport (arm), encoded by ABCB1 or ABCC1.
- 9.4162e-05 prot_P08183 [extracellular] + pmet_SPHMYLN18116_hs_ATPt [cytosol] → ADP [cytosol] + H+ [cytosol] + Pi [cytosol] + Sm (D18:1/16:0), Sphingomyelin [extracellular]. Transport of Sphingomyelin (D18:1/16:0), Active Transport (No1), encoded by ABCB1.
- 9.4162e-05 prot_P33527 [extracellular] + pmet_SPHMYLN18116_hs_ATPt [cytosol] → ADP [cytosol] + H+ [cytosol] + Pi [cytosol] + Sm (D18:1/16:0), Sphingomyelin [extracellular]. Transport of Sphingomyelin (D18:1/16:0), Active Transport (No2), encoded by ABCC1.
- Sm (D18:1/16:1), Sphingomyelin [extracellular] → Sm (D18:1/16:1), Sphingomyelin [cytosol]. Transport of Sphingomyelin (D18:1/16:1), Vescicular Transport (EC 3.6.3.1), no gene assigned.
- ATP + H2O + Sm (D18:1/16:1), Sphingomyelin → pmet_SPHMYLN181161_hs_ATPt in the cytosol. Transport of Sphingomyelin (D18:1/16:1), Active Transport (arm), encoded by ABCB1 or ABCC1.
- 9.4162e-05 prot_P08183 [extracellular] + pmet_SPHMYLN181161_hs_ATPt [cytosol] → ADP [cytosol] + H+ [cytosol] + Pi [cytosol] + Sm (D18:1/16:1), Sphingomyelin [extracellular]. Transport of Sphingomyelin (D18:1/16:1), Active Transport (No1), encoded by ABCB1.
- 9.4162e-05 prot_P33527 [extracellular] + pmet_SPHMYLN181161_hs_ATPt [cytosol] → ADP [cytosol] + H+ [cytosol] + Pi [cytosol] + Sm (D18:1/16:1), Sphingomyelin [extracellular]. Transport of Sphingomyelin (D18:1/16:1), Active Transport (No2), encoded by ABCC1.
- Sm (D18:1/17:0), Sphingomyelin [extracellular] → Sm (D18:1/17:0), Sphingomyelin [cytosol]. Transport of Sphingomyelin (D18:1/17:0), Vescicular (EC 3.6.3.1), no gene assigned.
- ATP + H2O + Sm (D18:1/17:0), Sphingomyelin → pmet_SPHMYLN18117_hs_ATPt in the cytosol. Transport of Sphingomyelin (D18:1/17:0), Active (arm), encoded by ABCB1 or ABCC1.
- 9.4162e-05 prot_P08183 [extracellular] + pmet_SPHMYLN18117_hs_ATPt [cytosol] → ADP [cytosol] + H+ [cytosol] + Pi [cytosol] + Sm (D18:1/17:0), Sphingomyelin [extracellular]. Transport of Sphingomyelin (D18:1/17:0), Active (No1), encoded by ABCB1.
- 9.4162e-05 prot_P33527 [extracellular] + pmet_SPHMYLN18117_hs_ATPt [cytosol] → ADP [cytosol] + H+ [cytosol] + Pi [cytosol] + Sm (D18:1/17:0), Sphingomyelin [extracellular]. Transport of Sphingomyelin (D18:1/17:0), Active (No2), encoded by ABCC1.
- Sm (D18:1/18:0), Sphingomyelin [extracellular] → Sm (D18:1/18:0), Sphingomyelin [cytosol]. Transport of Sphingomyelin (D18:1/18:0), Vescicular, no gene assigned.
- ATP + H2O + Sm (D18:1/18:0), Sphingomyelin → pmet_SPHMYLN18118_hs_ATPt in the cytosol. Transport of Sphingomyelin (D18:1/18:0), Active (arm), encoded by ABCB1 or ABCC1.
- 9.4162e-05 prot_P08183 [extracellular] + pmet_SPHMYLN18118_hs_ATPt [cytosol] → ADP [cytosol] + H+ [cytosol] + Pi [cytosol] + Sm (D18:1/18:0), Sphingomyelin [extracellular]. Transport of Sphingomyelin (D18:1/18:0), Active (No1), encoded by ABCB1.
- 9.4162e-05 prot_P33527 [extracellular] + pmet_SPHMYLN18118_hs_ATPt [cytosol] → ADP [cytosol] + H+ [cytosol] + Pi [cytosol] + Sm (D18:1/18:0), Sphingomyelin [extracellular]. Transport of Sphingomyelin (D18:1/18:0), Active (No2), encoded by ABCC1.
- Sm (D18:1/18:1), Sphingomyelin [extracellular] → Sm (D18:1/18:1), Sphingomyelin [cytosol]. Transport of Sphingomyelin (D18:1/18:1), Vescicular, no gene assigned.
- ATP + H2O + Sm (D18:1/18:1), Sphingomyelin → pmet_SPHMYLN181181_hs_ATPt in the cytosol. Transport of Sphingomyelin (D18:1/18:1), Active (arm), encoded by ABCB1 or ABCC1.
- 9.4162e-05 prot_P08183 [extracellular] + pmet_SPHMYLN181181_hs_ATPt [cytosol] → ADP [cytosol] + H+ [cytosol] + Pi [cytosol] + Sm (D18:1/18:1), Sphingomyelin [extracellular]. Transport of Sphingomyelin (D18:1/18:1), Active (No1), encoded by ABCB1.
- 9.4162e-05 prot_P33527 [extracellular] + pmet_SPHMYLN181181_hs_ATPt [cytosol] → ADP [cytosol] + H+ [cytosol] + Pi [cytosol] + Sm (D18:1/18:1), Sphingomyelin [extracellular]. Transport of Sphingomyelin (D18:1/18:1), Active (No2), encoded by ABCC1.
- Sm (D18:1/20:0), Sphingomyelin [extracellular] → Sm (D18:1/20:0), Sphingomyelin [cytosol]. Transport of Sphingomyelin (D18:1/20:0), Vescicular, no gene assigned.
- ATP + H2O + Sm (D18:1/20:0), Sphingomyelin → pmet_SPHMYLN18120_hs_ATPt in the cytosol. Transport of Sphingomyelin (D18:1/20:0), Active (arm), encoded by ABCB1 or ABCC1.
- 9.4162e-05 prot_P08183 [extracellular] + pmet_SPHMYLN18120_hs_ATPt [cytosol] → ADP [cytosol] + H+ [cytosol] + Pi [cytosol] + Sm (D18:1/20:0), Sphingomyelin [extracellular]. Transport of Sphingomyelin (D18:1/20:0), Active (No1), encoded by ABCB1.
- 9.4162e-05 prot_P33527 [extracellular] + pmet_SPHMYLN18120_hs_ATPt [cytosol] → ADP [cytosol] + H+ [cytosol] + Pi [cytosol] + Sm (D18:1/20:0), Sphingomyelin [extracellular]. Transport of Sphingomyelin (D18:1/20:0), Active (No2), encoded by ABCC1.
- Sm (D18:1/20:1), Sphingomyelin [extracellular] → Sm (D18:1/20:1), Sphingomyelin [cytosol]. Transport of Sphingomyelin (D18:1/20:1), Vescicular, no gene assigned.
- ATP + H2O + Sm (D18:1/20:1), Sphingomyelin → pmet_SPHMYLN181201_hs_ATPt in the cytosol. Transport of Sphingomyelin (D18:1/20:1), Active (arm), encoded by ABCB1 or ABCC1.
- 9.4162e-05 prot_P08183 [extracellular] + pmet_SPHMYLN181201_hs_ATPt [cytosol] → ADP [cytosol] + H+ [cytosol] + Pi [cytosol] + Sm (D18:1/20:1), Sphingomyelin [extracellular]. Transport of Sphingomyelin (D18:1/20:1), Active (No1), encoded by ABCB1.
- 9.4162e-05 prot_P33527 [extracellular] + pmet_SPHMYLN181201_hs_ATPt [cytosol] → ADP [cytosol] + H+ [cytosol] + Pi [cytosol] + Sm (D18:1/20:1), Sphingomyelin [extracellular]. Transport of Sphingomyelin (D18:1/20:1), Active (No2), encoded by ABCC1.
- Sm (D18:1/21:0), Sphingomyelin [extracellular] → Sm (D18:1/21:0), Sphingomyelin [cytosol]. Transport of Sphingomyelin (D18:1/21:0), Vescicular, no gene assigned.
- ATP + H2O + Sm (D18:1/21:0), Sphingomyelin → pmet_SPHMYLN18121_hs_ATPt in the cytosol. Transport of Sphingomyelin (D18:1/21:0), Active (arm), encoded by ABCB1 or ABCC1.
- 9.4162e-05 prot_P08183 [extracellular] + pmet_SPHMYLN18121_hs_ATPt [cytosol] → ADP [cytosol] + H+ [cytosol] + Pi [cytosol] + Sm (D18:1/21:0), Sphingomyelin [extracellular]. Transport of Sphingomyelin (D18:1/21:0), Active (No1), encoded by ABCB1.
- 9.4162e-05 prot_P33527 [extracellular] + pmet_SPHMYLN18121_hs_ATPt [cytosol] → ADP [cytosol] + H+ [cytosol] + Pi [cytosol] + Sm (D18:1/21:0), Sphingomyelin [extracellular]. Transport of Sphingomyelin (D18:1/21:0), Active (No2), encoded by ABCC1.
- Sm (D18:1/22:0), Sphingomyelin [extracellular] → Sm (D18:1/22:0), Sphingomyelin [cytosol]. Transport of Sphingomyelin (D18:1/22:0), Vescicular Transport, no gene assigned.
- ATP + H2O + Sm (D18:1/22:0), Sphingomyelin → pmet_SPHMYLN18122_hs_ATPt in the cytosol. Transport of Sphingomyelin (D18:1/22:0), Active Transport (arm), encoded by ABCB1 or ABCC1.
- 9.4162e-05 prot_P08183 [extracellular] + pmet_SPHMYLN18122_hs_ATPt [cytosol] → ADP [cytosol] + H+ [cytosol] + Pi [cytosol] + Sm (D18:1/22:0), Sphingomyelin [extracellular]. Transport of Sphingomyelin (D18:1/22:0), Active Transport (No1), encoded by ABCB1.
- 9.4162e-05 prot_P33527 [extracellular] + pmet_SPHMYLN18122_hs_ATPt [cytosol] → ADP [cytosol] + H+ [cytosol] + Pi [cytosol] + Sm (D18:1/22:0), Sphingomyelin [extracellular]. Transport of Sphingomyelin (D18:1/22:0), Active Transport (No2), encoded by ABCC1.
- Sm (D18:1/22:1), Sphingomyelin [extracellular] → Sm (D18:1/22:1), Sphingomyelin [cytosol]. Transport of Sphingomyelin (D18:1/22:1), Vescicular, no gene assigned.
- ATP + H2O + Sm (D18:1/22:1), Sphingomyelin → pmet_SPHMYLN181221_hs_ATPt in the cytosol. Transport of Sphingomyelin (D18:1/22:1), Active (arm), encoded by ABCB1 or ABCC1.
- 9.4162e-05 prot_P08183 [extracellular] + pmet_SPHMYLN181221_hs_ATPt [cytosol] → ADP [cytosol] + H+ [cytosol] + Pi [cytosol] + Sm (D18:1/22:1), Sphingomyelin [extracellular]. Transport of Sphingomyelin (D18:1/22:1), Active (No1), encoded by ABCB1.
- 9.4162e-05 prot_P33527 [extracellular] + pmet_SPHMYLN181221_hs_ATPt [cytosol] → ADP [cytosol] + H+ [cytosol] + Pi [cytosol] + Sm (D18:1/22:1), Sphingomyelin [extracellular]. Transport of Sphingomyelin (D18:1/22:1), Active (No2), encoded by ABCC1.
- Sm (D18:1/23:0), Sphingomyelin [extracellular] → Sm (D18:1/23:0), Sphingomyelin [cytosol]. Transport of Sphingomyelin (D18:1/23:0), Vescicular, no gene assigned.
- ATP + H2O + Sm (D18:1/23:0), Sphingomyelin → pmet_SPHMYLN18123_hs_ATPt in the cytosol. Transport of Sphingomyelin (D18:1/23:0), Active (arm), encoded by ABCB1 or ABCC1.
- 9.4162e-05 prot_P08183 [extracellular] + pmet_SPHMYLN18123_hs_ATPt [cytosol] → ADP [cytosol] + H+ [cytosol] + Pi [cytosol] + Sm (D18:1/23:0), Sphingomyelin [extracellular]. Transport of Sphingomyelin (D18:1/23:0), Active (No1), encoded by ABCB1.
- 9.4162e-05 prot_P33527 [extracellular] + pmet_SPHMYLN18123_hs_ATPt [cytosol] → ADP [cytosol] + H+ [cytosol] + Pi [cytosol] + Sm (D18:1/23:0), Sphingomyelin [extracellular]. Transport of Sphingomyelin (D18:1/23:0), Active (No2), encoded by ABCC1.
- Sm (D18:0/24:0), Sphingomyelin [extracellular] → Sm (D18:0/24:0), Sphingomyelin [cytosol]. Transport of Sphingomyelin (D18:0/24:0), Vescicular Transport, no gene assigned.
- ATP + H2O + Sm (D18:0/24:0), Sphingomyelin → pmet_SPHMYLN1824_hs_ATPt in the cytosol. Transport of Sphingomyelin (D18:0/24:0), Active Transport (arm), encoded by ABCB1 or ABCC1.
- 9.4162e-05 prot_P08183 [extracellular] + pmet_SPHMYLN1824_hs_ATPt [cytosol] → ADP [cytosol] + H+ [cytosol] + Pi [cytosol] + Sm (D18:0/24:0), Sphingomyelin [extracellular]. Transport of Sphingomyelin (D18:0/24:0), Active Transport (No1), encoded by ABCB1.
- 9.4162e-05 prot_P33527 [extracellular] + pmet_SPHMYLN1824_hs_ATPt [cytosol] → ADP [cytosol] + H+ [cytosol] + Pi [cytosol] + Sm (D18:0/24:0), Sphingomyelin [extracellular]. Transport of Sphingomyelin (D18:0/24:0), Active Transport (No2), encoded by ABCC1.
- Sm (D18:0/25:0), Sphingomyelin [extracellular] → Sm (D18:0/25:0), Sphingomyelin [cytosol]. Transport of Sphingomyelin (D18:0/25:0), Vescicular Transport, no gene assigned.
- ATP + H2O + Sm (D18:0/25:0), Sphingomyelin → pmet_SPHMYLN1825_hs_ATPt in the cytosol. Transport of Sphingomyelin (D18:0/25:0), Active Transport (arm), encoded by ABCB1 or ABCC1.
- 9.4162e-05 prot_P08183 [extracellular] + pmet_SPHMYLN1825_hs_ATPt [cytosol] → ADP [cytosol] + H+ [cytosol] + Pi [cytosol] + Sm (D18:0/25:0), Sphingomyelin [extracellular]. Transport of Sphingomyelin (D18:0/25:0), Active Transport (No1), encoded by ABCB1.
- 9.4162e-05 prot_P33527 [extracellular] + pmet_SPHMYLN1825_hs_ATPt [cytosol] → ADP [cytosol] + H+ [cytosol] + Pi [cytosol] + Sm (D18:0/25:0), Sphingomyelin [extracellular]. Transport of Sphingomyelin (D18:0/25:0), Active Transport (No2), encoded by ABCC1.
- methylamine [cytosol] → methylamine [extracellular]. Facilitated Diffusion via Aquaporin into Extracellular Space (EC 3.6.3.44), encoded by AQP8.
- H+ [cytosol] + methylamine [extracellular] → H+ [extracellular] + methylamine [cytosol]. Transport via Proton Antiport (Ammonium Transporter Rh Type C Or Type B) into Extracellular Space, encoded by RHBG or RHCG.
- H+ [extracellular] + methylamine [cytosol] → H+ [cytosol] + methylamine [extracellular]. Transport via Proton Antiport (Ammonium Transporter Rh Type C Or Type B) into Extracellular Space (reversible), encoded by RHBG or RHCG.
- methylamine [extracellular] → methylamine [cytosol]. Facilitated Diffusion via Aquaporin into Extracellular Space (reversible) (EC 3.6.3.44), encoded by AQP8.
- D-glucarate [extracellular] → D-glucarate [cytosol]. Transport by Glut-5 Transporter into Extracellular Space, encoded by SLC2A5.
- D-glucarate [cytosol] → D-glucarate [extracellular]. Transport by Glut-5 Transporter into Extracellular Space (reversible), encoded by SLC2A5.
- 2-hydroxyphenylacetate [cytosol] + H+ [cytosol] → H+ [extracellular] + 2-hydroxyphenylacetate [extracellular]. 2-Hydroxyphenylacetate Proton Symport, Cytosol (EC 3.6.3.44), encoded by SLC16A1.
- H+ [extracellular] + 2-hydroxyphenylacetate [extracellular] → 2-hydroxyphenylacetate [cytosol] + H+ [cytosol]. 2-Hydroxyphenylacetate Proton Symport, Cytosol (reversible) (EC 3.6.3.44), encoded by SLC16A1.
- N8-acetylspermidine [cytosol] → N8-acetylspermidine [extracellular]. N (8)-Acetylspermidinium Transport, Cytosol, encoded by SLC22A1.
- N8-acetylspermidine [extracellular] → N8-acetylspermidine [cytosol]. N (8)-Acetylspermidinium Transport, Cytosol (reversible), encoded by SLC22A1.
- N-methylsalsolinol [cytosol] → N-methylsalsolinol [extracellular]. Facilitated Diffusion Through Uniport Oct2 into Extracellular Space, encoded by SLC22A2.
- N-methylsalsolinol [extracellular] → N-methylsalsolinol [cytosol]. Facilitated Diffusion Through Uniport Oct2 into Extracellular Space (reversible), encoded by SLC22A2.
- H+ [cytosol] + N-methylsalsolinol [cytosol] → H+ [extracellular] + N-methylsalsolinol [extracellular]. Transport by Pmat Transporter into Extracellular Space (EC 3.6.3.44), encoded by SLC29A4.
- H+ [extracellular] + N-methylsalsolinol [extracellular] → H+ [cytosol] + N-methylsalsolinol [cytosol]. Transport by Pmat Transporter into Extracellular Space (reversible) (EC 3.6.3.44), encoded by SLC29A4.
- salsolinol [cytosol] → salsolinol [extracellular]. Facilitated Diffusion Through Uniport Oct2 into Extracellular Space (EC 3.6.3.44), encoded by SLC22A2.
- salsolinol [extracellular] → salsolinol [cytosol]. Facilitated Diffusion Through Uniport Oct2 into Extracellular Space (reversible) (EC 3.6.3.44), encoded by SLC22A2.
- H+ [cytosol] + tyramine [cytosol] → H+ [extracellular] + tyramine [extracellular]. Tyraminium Proton Symport, Cytosol (EC 3.6.3.44), encoded by SLC29A4.
- H+ [extracellular] + tyramine [extracellular] → H+ [cytosol] + tyramine [cytosol]. Tyraminium Proton Symport, Cytosol (reversible) (EC 3.6.3.44), encoded by SLC29A4.
- tyramine [cytosol] → tyramine [extracellular]. Tyraminium Transport, Cytosol (EC 3.6.3.44), encoded by SLC22A2 or SLC22A3 or SLC22A1.
- tyramine [extracellular] → tyramine [cytosol]. Tyraminium Transport, Cytosol (reversible) (EC 3.6.3.44), encoded by SLC22A2 or SLC22A3 or SLC22A1.
- H+ [cytosol] + tryptamine [cytosol] → H+ [extracellular] + tryptamine [extracellular]. Tryptaminium Transport, Cytosol, encoded by SLC29A4.
- H+ [extracellular] + tryptamine [extracellular] → H+ [cytosol] + tryptamine [cytosol]. Tryptaminium Transport, Cytosol (reversible), encoded by SLC29A4.
- quinonoid dihydrobiopterin [extracellular] → quinonoid dihydrobiopterin [cytosol]. Transport by Ent1/Ent2 into Extracellular Space, encoded by SLC29A1 or SLC29A2.
- quinonoid dihydrobiopterin [cytosol] → quinonoid dihydrobiopterin [extracellular]. Transport by Ent1/Ent2 into Extracellular Space (reversible), encoded by SLC29A1 or SLC29A2.
- 1,3-diaminopropane [cytosol] → 1,3-diaminopropane [extracellular]. Facilitated Diffusion Through Uniport Octs Transporters into Extracellular Space, encoded by SLC22A2 or SLC22A3 or SLC22A1.
- 1,3-diaminopropane [extracellular] → 1,3-diaminopropane [cytosol]. Facilitated Diffusion Through Uniport Octs Transporters into Extracellular Space (reversible), encoded by SLC22A2 or SLC22A3 or SLC22A1.
- 3,4-dihydroxyphenylacetate [cytosol] → 3,4-dihydroxyphenylacetate [extracellular]. (3, 4-Dihydroxyphenyl)Acetate (Dopac) Transport, Cytosol, encoded by SLC22A8 or SLC22A6.
- 3,4-dihydroxyphenylacetate [extracellular] → 3,4-dihydroxyphenylacetate [cytosol]. (3, 4-Dihydroxyphenyl)Acetate (Dopac) Transport, Cytosol (reversible), encoded by SLC22A8 or SLC22A6.
- 3,4-dihydroxymandelate [cytosol] → 3,4-dihydroxymandelate [extracellular]. 3, 4-Dihydroxymandelate Transport, Cytosol, encoded by SLC22A8 or SLC22A6.
- 3,4-dihydroxymandelate [extracellular] → 3,4-dihydroxymandelate [cytosol]. 3, 4-Dihydroxymandelate Transport, Cytosol (reversible), encoded by SLC22A8 or SLC22A6.
- 5-methoxytryptophol [cytosol] → 5-methoxytryptophol [extracellular]. 5-Methoxytryptophol Transport, Cytosol, encoded by SLC22A8 or SLC22A6.
- 5-methoxytryptophol [extracellular] → 5-methoxytryptophol [cytosol]. 5-Methoxytryptophol Transport, Cytosol (reversible), encoded by SLC22A8 or SLC22A6.
- calcitriol [extracellular] → calcitriol [cytosol]. Transport As Vitamin D, encoded by NPC1L1 or SCARB1 or CD36.
- calcitriol [cytosol] → calcitriol [extracellular]. Assumed Passive Diffusion into Extracellular Space, no gene assigned.
- aminoacetone [extracellular] → aminoacetone [cytosol]. Assumed Passive Diffusion into Extracellular Space, no gene assigned.
- aminoacetone [cytosol] → aminoacetone [extracellular]. Assumed Passive Diffusion into Extracellular Space (reversible), no gene assigned.
- fructose-1,6-bisphosphate [cytosol] → fructose-1,6-bisphosphate [extracellular]. Transport to Extracellular Space, no gene assigned.
- fructose-1,6-bisphosphate [extracellular] → fructose-1,6-bisphosphate [cytosol]. Transport to Extracellular Space (reversible), no gene assigned.
- cocaine [extracellular] → cocaine [cytosol]. Transport of Cocaine, no gene assigned.
- cocaine [cytosol] → cocaine [endoplasmic reticulum]. Transport of Cocaine, Endoplasmic Reticulum, no gene assigned.
- cocaine [endoplasmic reticulum] → cocaine [cytosol]. Transport of Cocaine, Endoplasmic Reticulum (reversible), no gene assigned.
- cocaine [cytosol] → cocaine [extracellular]. Transport of Cocaine (reversible), no gene assigned.
- GD1b [cytosol] → GD1b [lysosome]. Transport of Gd1B, no gene assigned.
- GD1b [lysosome] → GD1b [cytosol]. Transport of Gd1B  (reversible), no gene assigned.
- hyodeoxycholate [cytosol] → hyodeoxycholate [endoplasmic reticulum]. Bile salt transport (hyodeoxycholic acid), no gene assigned.
- hyodeoxycholate [endoplasmic reticulum] → hyodeoxycholate [cytosol]. Bile salt transport (hyodeoxycholic acid) (reversible), no gene assigned.
- nicotinamide [cytosol] → nicotinamide [extracellular]. HMR_4969, no gene assigned.
- nicotinamide [extracellular] → nicotinamide [cytosol]. (reversible), no gene assigned.
- chloride [extracellular] + 3 Na+ [extracellular] + isovalerylglycine [extracellular] → chloride [cytosol] + 3 Na+ [cytosol] + isovalerylglycine [cytosol]. Isovalerylglycine Transport, Extracellular (reversible), encoded by SLC6A5.
- activation-ppara → pmet_HMR_0025 in the nucleus. (arm), encoded by ME1 or TRIB3 or SULT2A1 or HMGCS1 or G0S2 or SLC27A1 or GLIPR1 or RGL1 or TNFRSF21 or TIAM2 or PLIN2 or NPAS2 or TXNRD1.
- 2.0455e-06 prot_P48163 [extracellular] + pmet_HMR_0025 [nucleus] → activation-ppara [cytosol]. (No1), encoded by ME1.
- activation-ppara → pmet_HMR_0030 in the cytosol. (arm), encoded by PDK4 or ABCB4 or FAS or SREBF1 or SCD or PLTP or SULT2A1 or CBX1 or CPT1A or APOA5 or EHHADH or ACADM or APOA1 or SLC27A1 or HMGCS2 or FADS2 or CD36 or MTTP or PLIN2 or FADS1 or ACSL1 or UGT2B4 or CPT2 or APOA2 or ACOX1 or FABP1 or ABCA1 or PLIN1 or PEX11A or SLC27A4 or GPD1 or ANGPTL4 or FASN or LPL or CIDEA or PNPLA2 or DGAT1 or PDIA2 or CYP4A11 or ACACA.
- pmet_HMR_0030 [cytosol] + 8.8183e-05 prot_Q16654 [extracellular] → activation-ppara [nucleus]. (No1), encoded by PDK4.
- pmet_HMR_0030 [cytosol] + 3.2451e-05 prot_P21439 [extracellular] → activation-ppara [nucleus]. (No2), encoded by ABCB4.
- pmet_HMR_0030 [cytosol] + 6.6138e-11 prot_P25445 [extracellular] → activation-ppara [nucleus]. (No3), encoded by FAS.
- pmet_HMR_0030 [cytosol] + 6.6138e-11 prot_P36956 [extracellular] → activation-ppara [nucleus]. (No4), encoded by SREBF1.
- 0.00079365 prot_O00767 [extracellular] + pmet_HMR_0030 [cytosol] → activation-ppara [nucleus]. (No5), encoded by SCD.
- pmet_HMR_0030 [cytosol] + 6.6138e-11 prot_P55058 [extracellular] → activation-ppara [nucleus]. (No6), encoded by PLTP.
- 0.010381 prot_Q06520 [extracellular] + pmet_HMR_0030 [cytosol] → activation-ppara [nucleus]. (No7), encoded by SULT2A1.
- pmet_HMR_0030 [cytosol] + 6.6138e-11 prot_P83916 [extracellular] → activation-ppara [nucleus]. (No8), encoded by CBX1.
- 0.0057438 prot_P50416 [extracellular] + pmet_HMR_0030 [cytosol] → activation-ppara [nucleus]. (No9), encoded by CPT1A.
- pmet_HMR_0030 [cytosol] + 6.6138e-11 prot_Q6Q788 [extracellular] → activation-ppara [nucleus]. (No10), encoded by APOA5.